Galactose metabolism in Haemophilus influenzae PittAA
Subsystem of AGORA2 Haemophilus influenzae PittAA, a genome-scale metabolic model of Haemophilus influenzae PittAA, version 2.01. It holds 4 reactions and 4 genes.
Reactions are grouped by the subsystem they have in other AGORA2 strains.

reaction | equation | compartment | EC | gene rule | PMID
Galactokinase | ATP + D-Galactose -> ADP + D-galactopyranose 1-phosphate + H+ | cytoplasm | 2.7.1.6 | CGSHIAA_RS05805 | -
Galactose-1-Phosphate Uridylyltransferase | D-galactopyranose 1-phosphate + H+ + UTP <-> Diphosphate + UDP-D-galactose(2-) | cytoplasm | 2.7.7.10, 2.7.7.64 | CGSHIAA_RS05810 | -
UDPglucose 4-Epimerase | UDPglucose <-> UDP-D-galactose(2-) | cytoplasm | 5.1.3.2 | CGSHIAA_RS06360 | -
UTP-Glucose-1-Phosphate Uridylyltransferase | D-Glucose 1-phosphate + H+ + UTP <-> Diphosphate + UDPglucose | cytoplasm | 2.7.7.9 | CGSHIAA_RS05770 | -

Genes: CGSHIAA_RS05805, CGSHIAA_RS05810, CGSHIAA_RS05770, CGSHIAA_RS06360